One subsystem of Pseudomonas_aeruginosa_M55212_SEED_model (liaochen1988/Source_code_for_Pseudomonas_Metabolomics_Paper), a genome-scale metabolic model of Pseudomonas aeruginosa: 9 reactions and 27 genes.
The model file names no subsystems; reactions are grouped by the subsystem or pathway that their identifiers have in BiGG, VMH, KEGG or MetaCyc, so a group may be only a fragment of its pathway.

1. 3 Oxopropanoate NAD oxidoreductase decarboxylating CoA acetylating, EC 1.2.1.18, 1.2.1.27
   NAD + CoA + 3-Oxopropanoate <=> NADH + CO2 + Acetyl-CoA  (cytosol_0)
   Genes: fig|287.6624.peg.1542 or fig|287.6624.peg.3444

2. N-Acetyl-beta-alanine amidohydrolase, EC 3.5.1.21
   H2O + N-Acetyl-beta-alanine <=> Acetate + beta-Alanine  (cytosol_0)
   Genes: fig|287.6624.peg.1346

3. L-Alanine:3-oxopropanoate aminotransferase, EC 2.6.1.18
   L-Alanine + 3-Oxopropanoate <=> Pyruvate + beta-Alanine  (cytosol_0)
   Genes: fig|287.6624.peg.326 or fig|287.6624.peg.156 or fig|287.6624.peg.6779 or fig|287.6624.peg.245

4. 3 aminopropanal NAD oxidoreductase, EC 1.2.1.-, 1.2.1.19, 1.2.1.3
   NADH + 2 H+ + beta-Alanine <=> H2O + NAD + 3-Aminopropanal  (cytosol_0)
   Genes: fig|287.6624.peg.6777 or fig|287.6624.peg.1044 or fig|287.6624.peg.4761 or fig|287.6624.peg.801 or fig|287.6624.peg.397 or fig|287.6624.peg.4910 or fig|287.6624.peg.243

5. Pantoate beta alanine ligase AMP forming, EC 6.3.2.1
   ATP + beta-Alanine + Pantoate => PPi + AMP + 2 H+ + PAN  (cytosol_0)
   Genes: fig|287.6624.peg.6023

6. rxn02261, EC 3.1.2.4
   CoA + 2 H+ + Hydracrylic acid <=> H2O + 3-Hydroxypropanoyl-CoA  (cytosol_0)
   Genes: fig|287.6624.peg.3441

7. 3-Hydroxypropionyl-CoA hydro-lyase, EC 4.2.1.116, 4.2.1.17
   3-Hydroxypropanoyl-CoA <=> H2O + Acrylyl-CoA  (cytosol_0)
   Genes: (fig|287.6624.peg.2468 or fig|287.6624.peg.2159 or fig|287.6624.peg.1670 or fig|287.6624.peg.2387 or fig|287.6624.peg.3759 or fig|287.6624.peg.3212 or fig|287.6624.peg.4496 or fig|287.6624.peg.6617) or fig|287.6624.peg.1983

8. beta alanyl CoA ammonia lyase acryloyl CoA forming, EC 4.3.1.6
   beta-Alanyl-CoA <=> NH3 + Acrylyl-CoA  (cytosol_0)
   Genes: fig|287.6624.peg.6695

9. L aspartate 1 carboxy lyase beta alanine forming, EC 4.1.1.11, 4.1.1.15
   L-Aspartate + H+ => CO2 + beta-Alanine  (cytosol_0)
   Genes: fig|287.6624.peg.6024

Subsystem: beta-Alanine metabolism